# Cardiolipin Biosynthesis CL(18:4(6Z,9Z,12Z,15Z)/18:0/22:6(4Z,7Z,10Z,13Z,16Z,19Z)/18:2(9Z,12Z)) (SMP0297714)

Organism: Mus musculus
Category: Metabolite Pathway / Metabolic

## Description
Cardiolipin (CL) is an important component of the inner mitochondrial membrane where it constitutes about 20% of the total lipid composition. It is essential for the optimal function of numerous enzymes that are involved in mitochondrial energy metabolism (Wikipedia). Cardiolipin biosynthesis occurs mainly in the mitochondria, but there also exists an alternative synthesis route for CDP-diacylglycerol that takes place in the endoplasmic reticulum. This second route may supplement this pathway. All membrane-localized enzymes are coloured dark green in the image. First, dihydroxyacetone phosphate (or glycerone phosphate) from glycolysis is used by the cytosolic enzyme glycerol-3-phosphate dehydrogenase [NAD(+)] to synthesize sn-glycerol 3-phosphate. Second, the mitochondrial outer membrane enzyme glycerol-3-phosphate acyltransferase esterifies an acyl-group to the sn-1 position of sn-glycerol 3-phosphate to form 1-acyl-sn-glycerol 3-phosphate (lysophosphatidic acid or LPA). Third, the enzyme 1-acyl-sn-glycerol-3-phosphate acyltransferase converts LPA into phosphatidic acid (PA or 1,2-diacyl-sn-glycerol 3-phosphate) by esterifying an acyl-group to the sn-2 position of the glycerol backbone. PA is then transferred to the inner mitochondrial membrane to continue cardiolipin synthesis. Fourth, magnesium-dependent phosphatidate cytidylyltransferase catalyzes the conversion of PA into CDP-diacylglycerol. Fifth, CDP-diacylglycerol--glycerol-3-phosphate 3-phosphatidyltransferase synthesizes phosphatidylglycerophosphate (PGP). Sixth, phosphatidylglycerophosphatase and protein-tyrosine phosphatase dephosphorylates PGP to form phosphatidylglycerol (PG). Last, cardiolipin synthase catalyzes the synthesis of cardiolipin by transferring a phosphatidyl group from a second CDP-diacylglycerol to PG. It requires a divalent metal cation cofactor.

## Reactions among these elements
1. Dihydroxyacetone phosphate + NADH => Glycerol 3-phosphate + NAD; catalyst: Glycerol-3-phosphate dehydrogenase [NAD(+)], cytoplasmic (Gpd1)
2. Stearidonoyl-CoA + Glycerol 3-phosphate => Coenzyme A + LysoPA(18:4(6Z,9Z,12Z,15Z)/0:0); catalyst: Glycerol-3-phosphate acyltransferase (Gpam)

## Proteins
Glycerol-3-phosphate dehydrogenase [NAD(+)], cytoplasmic (Gpd1, P13707); Glycerol-3-phosphate dehydrogenase [NAD(+)], cytoplasmic (Gpd1, Q5DTS5); 1-Acyl-sn-glycerol-3-phosphate acyltransferase epsilon (Agpat5, Q9D1E8); 1-acyl-sn-glycerol-3-phosphate acyltransferase epsilon (Agpat5, Q8CGN6); Phosphatidate cytidylyltransferase 2 (Cds2, Q99L43); Phosphatidate cytidylyltransferase 2 (Cds2, Q6NSU1); CDP-diacylglycerol--glycerol-3-phosphate 3-phosphatidyltransferase, mitochondrial (Pgs1, Q8BHF7); CDP-diacylglycerol--glycerol-3-phosphate 3-phosphatidyltransferase, mitochondrial (Pgs1, Q8R4R7); Phosphatidylglycerophosphatase and protein-tyrosine phosphatase 1 (Ptpmt1, Q66GT5); Phosphatidylglycerophosphatase and protein-tyrosine phosphatase 1 (Ptpmt1, Q9D622); Glycerol-3-phosphate acyltransferase; Cardiolipin synthase

## Genes in the diagram
Gpam, Crls1

## Metabolites
CDP-DG(22:6(4Z,7Z,10Z,13Z,16Z,19Z)/18:2(9Z,12Z)); Coenzyme A; Cytidine monophosphate; Cytidine triphosphate; Dihydroxyacetone phosphate; Glycerol 3-phosphate; Hydrogen Ion; LysoPA(18:4(6Z,9Z,12Z,15Z)/0:0); NAD; NADH; PA(18:4(6Z,9Z,12Z,15Z)/18:0); PG(16:0/16:0); Phosphate; Pyrophosphate; Stearidonoyl-CoA; Stearoyl-CoA; Water

## References
PMID 3027100, PMID 3755721, PMID 3015943, PMID 1721057, PMID 16682971, PMID 16141072